A KEGG organism pathway
Organism: Limosilactobacillus reuteri subsp. reuteri JCM 1112 (Prokaryotes > Bacteria > Bacilli > Limosilactobacillus)
The steps and any description are KEGG's general ones. This genome's genes are matched to them by orthology.

[Reaction sequence 1 (genes listed for only part of it)]
1) Chorismate <=> Isochorismate. Reaction R01717. No gene is listed for this step.
2) Isochorismate => 2-Succinyl-5-enolpyruvyl-6-hydroxy-3-cyclohexene-1-carboxylate. Reaction R08165. No gene is listed for this step.
3) 2-Succinyl-5-enolpyruvyl-6-hydroxy-3-cyclohexene-1-carboxylate => (1R,6R)-6-Hydroxy-2-succinylcyclohexa-2,4-diene-1-carboxylate. Reaction R08166. No gene is listed for this step.
4) (1R,6R)-6-Hydroxy-2-succinylcyclohexa-2,4-diene-1-carboxylate => 2-Succinylbenzoate. Reaction R04031. No gene is listed for this step.
5) 2-Succinylbenzoate => 2-Succinylbenzoyl-CoA. ATP + 2-Succinylbenzoate + CoA <=> AMP + Diphosphate + 2-Succinylbenzoyl-CoA (R04030, EC 6.2.1.26). Catalysed by o-succinylbenzoate---CoA ligase: LAR_0834.
6) 2-Succinylbenzoyl-CoA <=> 1,4-Dihydroxy-2-naphthoyl-CoA. 2-Succinylbenzoyl-CoA <=> 1,4-Dihydroxy-2-naphthoyl-CoA + H2O (R07263, EC 4.1.3.36). Catalysed by naphthoate synthase: LAR_0833.
7) 1,4-Dihydroxy-2-naphthoyl-CoA => 1,4-Dihydroxy-2-naphthoate. 1,4-Dihydroxy-2-naphthoyl-CoA + H2O <=> 1,4-Dihydroxy-2-naphthoate + CoA (R07262, EC 3.1.2.28). Catalysed by 1,4-dihydroxy-2-naphthoyl-CoA hydrolase: LAR_0832.
8) 1,4-Dihydroxy-2-naphthoate + all-trans-Polyprenyl diphosphate => Demethylmenaquinol. all-trans-Polyprenyl diphosphate + 1,4-Dihydroxy-2-naphthoate <=> Demethylmenaquinol + Diphosphate + CO2 (R10757, EC 2.5.1.74). Catalysed by 1,4-dihydroxy-2-naphthoate polyprenyltransferase: LAR_1030.
9) Demethylmenaquinol => Menaquinol. Demethylmenaquinol + S-Adenosyl-L-methionine <=> Menaquinol + S-Adenosyl-L-homocysteine (R09736, EC 2.1.1.163). Catalysed by demethylmenaquinone methyltransferase / 2-methoxy-6-polyprenyl-1,4-benzoquinol methylase: LAR_1027, LAR_1462.

[Further reactions]
2-Methoxy-6-all-trans-polyprenyl-1,4-benzoquinol => 5-Methoxy-2-methyl-3-(all-trans-polyprenyl)benzene-1,4-diol. S-Adenosyl-L-methionine + 2-Methoxy-6-all-trans-polyprenyl-1,4-benzoquinol <=> S-Adenosyl-L-homocysteine + 5-Methoxy-2-methyl-3-(all-trans-polyprenyl)benzene-1,4-diol (R09737, EC 2.1.1.201). Catalysed by demethylmenaquinone methyltransferase / 2-methoxy-6-polyprenyl-1,4-benzoquinol methylase: LAR_1027, LAR_1462.
Phylloquinone => Phylloquinol. Phylloquinone + NADH + H+ <=> Phylloquinol + NAD+ (R03816, EC 1.6.5.2). Catalysed by NAD(P)H dehydrogenase (quinone): LAR_0173.
Menaquinone => Menaquinol. Menaquinone + H+ + NADH <=> Menaquinol + NAD+ (R02964, EC 1.6.5.2). Catalysed by NAD(P)H dehydrogenase (quinone): LAR_0173.
2-Polyprenyl-6-methoxy-1,4-benzoquinone + S-Adenosyl-L-methionine <=> 2-Polyprenyl-3-methyl-6-methoxy-1,4-benzoquinone + S-Adenosyl-L-homocysteine (R08774). Catalysed by demethylmenaquinone methyltransferase / 2-methoxy-6-polyprenyl-1,4-benzoquinol methylase: LAR_1027, LAR_1462.

This pathway is Ubiquinone and other terpenoid-quinone biosynthesis - Limosilactobacillus reuteri subsp. reuteri JCM 1112.
KEGG pathway lrf00130
Class: Metabolism > Metabolism of cofactors and vitamins
